One subsystem of Path2Models BMID000000141162, a genome-scale metabolic model of Pseudomonas aeruginosa (strain PA7): 5 reactions and 11 genes.
The model assigns no subsystems; reactions are grouped by the KEGG pathway of their KEGG reaction, so a group may be only a fragment of its pathway. Arrows are two-way because the pipeline did not curate directions.

1. alpha-Pinene dehydrogenase, EC 1.14.-.-
   H2O + Myrtenol + an oxidized electron acceptor <=> AH2 + dioxygen + alpha-pinene  (intracellular)
   Genes: PSPA7_2764

2. alpha-Pinene monooxygenase, EC 1.14.-.-
   H2O + pinocarveol <=> 2 H(+) + dioxygen + alpha-pinene + 2 e(-)  (intracellular)
   Genes: PSPA7_2764

3. Aldehyde:NAD+ oxidoreductase, EC 1.2.1.3
   H2O + perillyl aldehyde + NAD(+) <=> 2 H(+) + NADH(2-) + perillate  (intracellular)
   Genes: PSPA7_1085 or PSPA7_3310 or PSPA7_4356 or PSPA7_5622

4. trans-2-Methyl-5-isopropylhexa-2,5-dienoyl-CoA hydro-lyase, EC 4.2.1.17
   3-Hydroxy-2,6-dimethyl-5-methylene-heptanoyl-CoA <=> trans-2-Methyl-5-isopropylhexa-2,5-dienoyl-CoA + H2O  (intracellular)
   Genes: PSPA7_1700 or PSPA7_2145 or PSPA7_3475 or PSPA7_3560 or PSPA7_3568 or PSPA7_4005

5. cis-2-Methyl-5-isopropylhexa-2,5-dienoyl-CoA hydro-lyase, EC 4.2.1.17
   3-Hydroxy-2,6-dimethyl-5-methylene-heptanoyl-CoA <=> cis-2-Methyl-5-isopropylhexa-2,5-dienoyl-CoA + H2O  (intracellular)
   Genes: PSPA7_1700 or PSPA7_2145 or PSPA7_3475 or PSPA7_3560 or PSPA7_3568 or PSPA7_4005

Genes: PSPA7_2764, PSPA7_1085, PSPA7_3310, PSPA7_4356, PSPA7_5622, PSPA7_1700, PSPA7_2145, PSPA7_3475, PSPA7_3560, PSPA7_3568, PSPA7_4005

Subsystem: Limonene and pinene degradation